One subsystem of 39778.224 (emmamglass/Bacterial_Pathogens_GENRE_Database), a genome-scale metabolic model of Veillonella dispar: 12 reactions and 12 genes.
The model file names no subsystems; reactions are grouped by the subsystem or pathway that their identifiers have in BiGG, VMH, KEGG or MetaCyc, so a group may be only a fragment of its pathway.
Identifiers like vdn:NCTC11831_01545 are KEGG genes, often of other species, which seem to stand in for this genome's matching genes.

1. Acetolactate Synthase, EC 2.2.1.6
   2 Pyruvate + H+ => ALCTT + CO2  (cytosol)
   Genes: vdn:NCTC11831_01545 or vdn:NCTC11831_00508 or vdn:NCTC11831_00509 or vdn:NCTC11831_01546

2. 2,3-Dihydroxy-3-Methylbutanoate:Nadp+ Oxidoreductase (Isomerizing), EC 1.1.1.86
   NADPH + H+ + ALCTT <=> NADP + 2,3-Dihydroxy-isovalerate  (cytosol)
   Genes: vdn:NCTC11831_01543

3. 2,3-Dihydroxy-3-methylbutanoate hydro-lyase, EC 4.2.1.9
   2,3-Dihydroxy-isovalerate => H2O + 3-Methyl-2-oxobutanoate  (cytosol)
   Genes: vdn:NCTC11831_01548

4. CoA:apo-[acyl-carrier-protein] pantetheinephosphotransferase, EC 2.7.8.-, 2.7.8.7
   apo-ACP + CoA <=> Adenosine 3-5-bisphosphate + ACP  (cytosol)
   Genes: vdn:NCTC11831_00849

5. ATP:pantothenate 4'-phosphotransferase, EC 2.7.1.33, 2.7.1.34
   Pantetheine + ATP <=> Phosphopantetheine + ADP + H+  (cytosol)
   Genes: vdn:NCTC11831_01433

6. Pantetheine-Phosphate Adenylyltransferase, EC 2.7.7.3
   Phosphopantetheine + ATP => PPi + Dephospho-CoA  (cytosol)
   Genes: vdn:NCTC11831_01110

7. Dephospho-Coa Kinase, EC 2.7.1.24
   Dephospho-CoA + ATP => ADP + CoA + H+  (cytosol)
   Genes: vdn:NCTC11831_01172

8. Dephospho-CoA nucleotidohydrolase, EC 3.6.1.9
   H2O + Dephospho-CoA <=> AMP + 2 H+ + Phosphopantetheine  (cytosol)
   Genes: vga:BSQ33_11375

9. ATP:pantothenate 4'-phosphotransferase, EC 2.7.1.33
   PAN + ATP <=> 4-phosphopantothenate + ADP + H+  (cytosol)
   Genes: vdn:NCTC11831_01433

10. (R)-4'-Phosphopantothenate:L-Cysteine Ligase, EC 6.3.2.5
   4-phosphopantothenate + CTP + L-Cysteine => PPi + CMP + 2 H+ + (R)-4'-Phosphopantothenoyl-L-cysteine  (cytosol)
   Genes: vdn:NCTC11831_01103

11. ATP:pantothenate 4'-phosphotransferase, EC 2.7.1.33
   N-Pantothenoylcysteine + ATP <=> (R)-4'-Phosphopantothenoyl-L-cysteine + ADP + H+  (cytosol)
   Genes: vdn:NCTC11831_01433

12. N-[(R)-4'-Phosphopantothenoyl]-L-cysteine carboxy-lyase, EC 4.1.1.36
   (R)-4'-Phosphopantothenoyl-L-cysteine + H+ => CO2 + Phosphopantetheine  (cytosol)
   Genes: vdn:NCTC11831_01103

Subsystem: Pantothenate and CoA biosynthesis